SRR9219827.asm1 (Gibbons-Lab/2021_microbiome_course_data): Transport (part 2 of 2)
Organism: an organism or community that the file does not name
162 reactions and 129 genes.
The model file names no subsystems; reactions are grouped by the subsystem or pathway that their identifiers have in BiGG, VMH, KEGG or MetaCyc, so a group may be only a fragment of its pathway.

83. Melibiose transport (transport mechanism unknown - evidence from biolog data)
   Melibiose [extracellular space] <=> Melibiose [cytosol]

84. Melibiose transport via ABC system (import)
   ATP [cytosol] + H2O [cytosol] + Melibiose [extracellular space] => ADP [cytosol] + H+ [cytosol] + Melibiose [cytosol] + Phosphate [cytosol]
   Genes: k141_22_27 and k141_22_28
   MetaNetX MNXR138586

85. D-methionine transport via ABC system
   ATP [cytosol] + H2O [cytosol] + D-Methionine [extracellular space] => ADP [cytosol] + H+ [cytosol] + D-Methionine [cytosol] + Phosphate [cytosol]
   Genes: (k141_23_22 and k141_23_24 and k141_29_38) or (k141_23_22 and k141_29_38 and k141_29_39) or (k141_23_24 and k141_29_37 and k141_29_38) or (k141_33_424 and k141_7_3 and k141_7_4 and k141_7_6)
   Rhea 29767, 29768; MetaNetX MNXR101472

86. L-Methionine S-oxide transport via ABC system
   ATP [cytosol] + H2O [cytosol] + L-Methionine Sulfoxide [extracellular space] => ADP [cytosol] + H+ [cytosol] + L-Methionine Sulfoxide [cytosol] + Phosphate [cytosol]
   Genes: k141_23_22 and k141_29_39

87. L-Methionine R-oxide transport via ABC system
   ATP [cytosol] + H2O [cytosol] + L-methionine-R-sulfoxide [extracellular space] => ADP [cytosol] + H+ [cytosol] + L-methionine-R-sulfoxide [cytosol] + Phosphate [cytosol]
   Genes: k141_23_22 and k141_29_39

88. L methionine R oxide transport via ABC system
   ATP [cytosol] + H2O [cytosol] + L methionine R oxide [extracellular space] => ADP [cytosol] + H+ [cytosol] + L methionine R oxide [cytosol] + Phosphate [cytosol]
   Genes: (k141_23_22 and k141_23_24 and k141_29_38) or (k141_33_424 and k141_7_3 and k141_7_4 and k141_7_6)
   MetaNetX MNXR101487

89. L methionine S oxide transport via ABC system
   ATP [cytosol] + H2O [cytosol] + L Methionine S oxide [extracellular space] => ADP [cytosol] + H+ [cytosol] + L Methionine S oxide [cytosol] + Phosphate [cytosol]
   Genes: (k141_23_22 and k141_23_24 and k141_29_38) or (k141_33_424 and k141_7_3 and k141_7_4 and k141_7_6)
   MetaNetX MNXR101482

90. L-methionine transport via ABC system
   ATP [cytosol] + H2O [cytosol] + L-Methionine [extracellular space] => ADP [cytosol] + H+ [cytosol] + L-Methionine [cytosol] + Phosphate [cytosol]
   Genes: k141_29_127 or k141_29_128 or k141_29_350 or k141_7_3 or k141_7_4 or (k141_23_22 and k141_23_24) or (k141_23_24 and k141_29_37) or (k141_23_22 and k141_23_24 and k141_29_38) or (k141_23_22 and k141_29_38 and k141_29_39) or (k141_23_24 and k141_29_37 and k141_29_38) or (k141_33_424 and k141_7_3 and k141_7_4 and k141_7_6)
   Rhea 29779, 29780; MetaNetX MNXR101489

91. D-Mannitol 1-phosphate transport (transport mechanism unknown - evidence from biolog data)
   D-Mannitol 1-phosphate [extracellular space] <=> D-Mannitol 1-phosphate [cytosol]

92. Mannitol transport via PEP:Pyr PTS
   D-Mannitol [extracellular space] + Phosphoenolpyruvate [cytosol] => D-Mannitol 1-phosphate [cytosol] + Pyruvate [cytosol]
   Genes: k141_33_103
   MetaNetX MNXR101677

93. Methanesulfonate transport via ABC system
   ATP [cytosol] + H2O [cytosol] + Methanesulfonate [extracellular space] => ADP [cytosol] + H+ [cytosol] + Methanesulfonate [cytosol] + Phosphate [cytosol]
   Genes: k141_33_361
   MetaNetX MNXR101741

94. Sodium proton antiporter (H:NA is 2)
   2 H+ [extracellular space] + Sodium [cytosol] => 2 H+ [cytosol] + Sodium [extracellular space]
   Genes: k141_25_1 or (k141_25_1 and k141_29_174)
   Rhea 29251, 29252; MetaNetX MNXR101915

95. L phenylalanine reversible transport via proton symport
   H+ [extracellular space] + L-Phenylalanine [extracellular space] => H+ [cytosol] + L-Phenylalanine [cytosol]
   Genes: k141_33_6 or (k141_25_3 and k141_33_233)
   Rhea 28923, 28924; MetaNetX MNXR102635

96. Phosphate transport via ABC system, EC 3.6.3.27
   ATP [cytosol] + H2O [cytosol] + Phosphate [extracellular space] => ADP [cytosol] + H+ [cytosol] + 2 Phosphate [cytosol]
   Genes: k141_33_215 or k141_33_216 or k141_33_217 or (k141_33_215 and k141_33_217) or (k141_33_216 and k141_33_217) or (k141_33_214 and k141_33_216 and k141_33_217) or (k141_33_215 and k141_33_216 and k141_33_217) or (k141_33_214 and k141_33_215 and k141_33_216 and k141_33_217)
   Rhea 24440, 24441; MetaNetX MNXR102870

97. Propanoyl phosphate transport (transport mechanism unknown - evidence from biolog data)
   Propanoyl phosphate [extracellular space] <=> Propanoyl phosphate [cytosol]

98. Diphosphate transport in via ABC system
   ATP [cytosol] + H2O [cytosol] + Diphosphate [extracellular space] => ADP [cytosol] + H+ [cytosol] + Phosphate [cytosol] + Diphosphate [cytosol]
   Genes: k141_33_217
   MetaNetX MNXR103111

99. Tripeptide Opp3 transport
   ATP [cytosol] + H2O [cytosol] + Proline-histidine-glutamine tripeptide [extracellular space] => ADP [cytosol] + H+ [cytosol] + Phosphate [cytosol] + Proline-histidine-glutamine tripeptide [cytosol]
   Genes: k141_23_89 and k141_23_90 and k141_29_16 and k141_33_238

100. L-proline transport via ABC system
   ATP [cytosol] + H2O [cytosol] + L-Proline [extracellular space] => ADP [cytosol] + H+ [cytosol] + Phosphate [cytosol] + L-Proline [cytosol]
   Genes: k141_23_192 or k141_29_127 or k141_29_128 or k141_29_350 or k141_7_3 or k141_7_4 or (k141_14_160 and k141_23_24) or (k141_23_23 and k141_23_24)
   Rhea 29815, 29816; MetaNetX MNXR103210

101. Putrescine transport via ABC system, EC 3.6.3.31
   ATP [cytosol] + H2O [cytosol] + Putrescine [extracellular space] => ADP [cytosol] + H+ [cytosol] + Phosphate [cytosol] + Putrescine [cytosol]
   Genes: k141_33_126 or k141_33_418 or (k141_16_8 and k141_33_389) or (k141_32_18 and k141_7_9) or (k141_33_418 and k141_33_47)
   Rhea 29995, 29996; MetaNetX MNXR103338

102. Agmatine/putrescine antiporter (periplasm)
   Agmatine [periplasm] + Putrescine [cytosol] <=> Agmatine [cytosol] + Putrescine [periplasm]
   Genes: k141_25_3
   MetaNetX MNXR95553

103. Riboflavin transport in via proton symport
   H+ [extracellular space] + Riboflavin C17H20N4O6 [extracellular space] => H+ [cytosol] + Riboflavin C17H20N4O6 [cytosol]
   Genes: k141_14_166 and k141_29_158
   MetaNetX MNXR104030

104. L-Rhamnose transport (transport mechanism unknown - evidence from biolog data)
   L-Rhamnose [extracellular space] <=> L-Rhamnose [cytosol]

105. L-rhamnose transport (ATP-dependent)
   ATP [cytosol] + H2O [cytosol] + L-Rhamnose [extracellular space] => ADP [cytosol] + H+ [cytosol] + Phosphate [cytosol] + L-Rhamnose [cytosol]
   Genes: k141_23_120 and k141_23_212 and k141_23_89 and k141_23_90
   MetaNetX MNXR104040

106. Tripeptide transport
   ATP [cytosol] + H2O [cytosol] + Serine-glutamine-glycine tripeptide [extracellular space] => ADP [cytosol] + H+ [cytosol] + Phosphate [cytosol] + Serine-glutamine-glycine tripeptide [cytosol]
   Genes: k141_23_89 and k141_23_90 and k141_29_16 and k141_33_238

107. L-serine transport via ABC system (periplasm)
   ATP [cytosol] + H2O [cytosol] + L-Serine [periplasm] => ADP [cytosol] + H+ [cytosol] + Phosphate [cytosol] + L-Serine [cytosol]
   Genes: k141_33_400 and k141_33_401 and k141_33_402 and k141_33_403
   MetaNetX MNXR104351

108. L serine reversible transport via proton symport
   H+ [extracellular space] + L-Serine [extracellular space] => H+ [cytosol] + L-Serine [cytosol]
   Genes: k141_25_3 or k141_33_6
   Rhea 28887, 28888; MetaNetX MNXR104352

109. SKMt2
   H+ [extracellular space] + Shikimate [extracellular space] => H+ [cytosol] + Shikimate [cytosol]
   Genes: k141_25_10
   Rhea 28971, 28972; MetaNetX MNXR104393

110. Siderophore Mediated Iron Acquisition: Staphyloferrin A transport via ABC
   ATP [cytosol] + H2O [cytosol] + Iron bound extracellular staphyloferrin B [extracellular space] => ADP [cytosol] + Fe2+ [cytosol] + H+ [cytosol] + Phosphate [cytosol] + Staphyloferrin B [cytosol]
   Genes: k141_29_232

111. STFRNBt
   Staphyloferrin B [cytosol] => Staphyloferrin B [extracellular space]

112. Siderophore Mediated Iron Acquisition: Staphyloferrin B transport via ABC
   ATP [cytosol] + H2O [cytosol] + Iron bound extracellular staphyloferrin A [extracellular space] => ADP [cytosol] + Fe2+ [cytosol] + H+ [cytosol] + Phosphate [cytosol] + Staphyloferrin A [cytosol]
   Genes: k141_29_232

113. Siderophore Mediated Iron Acquisition: Staphyloferrin A export
   ATP [cytosol] + H2O [cytosol] + Staphyloferrin A [cytosol] => ADP [cytosol] + H+ [cytosol] + Phosphate [cytosol] + Staphyloferrin A [extracellular space]
   Genes: k141_29_232

114. Spermidine transport via ABC system, EC 3.6.3.31
   ATP [cytosol] + H2O [cytosol] + Spermidine [extracellular space] => ADP [cytosol] + H+ [cytosol] + Phosphate [cytosol] + Spermidine [cytosol]
   Genes: k141_33_126 or k141_33_418 or k141_33_47 or (k141_16_8 and k141_33_389) or (k141_32_18 and k141_7_9)
   Rhea 29999, 30000; MetaNetX MNXR104494

115. Sucrose ABC transporter (periplasm)
   ATP [cytosol] + H2O [cytosol] + Sucrose [periplasm] => ADP [cytosol] + H+ [cytosol] + Phosphate [cytosol] + Sucrose [cytosol]
   Genes: k141_16_23 and k141_19_21 and k141_33_47
   MetaNetX MNXR104639

116. Sucrose transport via PEP:Pyr PTS
   Phosphoenolpyruvate [cytosol] + Sucrose [extracellular space] => Pyruvate [cytosol] + Sucrose 6-phosphate [cytosol]
   Genes: k141_33_103 or k141_33_306 or (k141_33_103 and k141_33_306)
   MetaNetX MNXR104643

117. Sulfate transport via ABC system, EC 3.6.3.25
   ATP [cytosol] + H2O [cytosol] + Sulfate [extracellular space] => ADP [cytosol] + H+ [cytosol] + Phosphate [cytosol] + Sulfate [cytosol]
   Genes: k141_13_39 or k141_33_126
   Rhea 10192, 10193; MetaNetX MNXR104655

118. Sulfur diffusion
   Sulfur [extracellular space] <=> Sulfur [cytosol]
   Genes: none (spontaneous)
   MetaNetX MNXR138845

119. Tartrate/succinate antiporter
   Succinate [cytosol] + L-tartrate [extracellular space] <=> Succinate [extracellular space] + L-tartrate [cytosol]
   Rhea 29259, 29260; MetaNetX MNXR104723

120. Taurine transport via ABC system, EC 3.6.3.36
   ATP [cytosol] + H2O [cytosol] + Taurine [extracellular space] => ADP [cytosol] + H+ [cytosol] + Phosphate [cytosol] + Taurine [cytosol]
   Genes: k141_14_10 or k141_14_153 or k141_33_361
   Rhea 14613, 14614; MetaNetX MNXR104732

121. Thiamine transport via ABC system
   ATP [cytosol] + H2O [cytosol] + Thiamin [extracellular space] => ADP [cytosol] + H+ [cytosol] + Phosphate [cytosol] + Thiamin [cytosol]
   Genes: k141_14_153 and k141_14_154
   MetaNetX MNXR138862

122. L threonine reversible transport via proton symport
   H+ [extracellular space] + L-Threonine [extracellular space] => H+ [cytosol] + L-Threonine [cytosol]
   Genes: k141_33_6
   Rhea 28883, 28884; MetaNetX MNXR104850

123. Trehalose  transport via ABC system
   ATP [cytosol] + H2O [cytosol] + Trehalose [extracellular space] => ADP [cytosol] + H+ [cytosol] + Phosphate [cytosol] + Trehalose [cytosol]
   Genes: k141_22_27 or (k141_16_23 and k141_33_46 and k141_9_35)
   MetaNetX MNXR104930

124. Trehalose transport via PEP:Pyr PTS, EC 2.7.1.69
   Phosphoenolpyruvate [cytosol] + Trehalose [extracellular space] => Pyruvate [cytosol] + Alpha,alpha'-Trehalose 6-phosphate [cytosol]
   Genes: k141_33_103 or (k141_33_103 and k141_33_306)
   MetaNetX MNXR104931

125. L tryptophan reversible transport via proton symport
   H+ [extracellular space] + L-Tryptophan [extracellular space] => H+ [cytosol] + L-Tryptophan [cytosol]
   Genes: k141_25_3 or k141_33_6
   Rhea 28879, 28880; MetaNetX MNXR104950

126. Thiosulfate transport via ABC system, EC 3.6.3.25
   ATP [cytosol] + H2O [cytosol] + Thiosulfate [extracellular space] => ADP [cytosol] + H+ [cytosol] + Phosphate [cytosol] + Thiosulfate [cytosol]
   Genes: k141_13_39
   Rhea 29871, 29872; MetaNetX MNXR104964

127. Trithionate transport
   Trithionate [extracellular space] => Trithionate [periplasm]
   MetaNetX MNXR104975

128. L tyrosine reversible transport via proton symport
   H+ [extracellular space] + L-Tyrosine [extracellular space] => H+ [cytosol] + L-Tyrosine [cytosol]
   Genes: k141_25_3 or k141_33_6
   Rhea 28875, 28876; MetaNetX MNXR105003

129. Urate permease
   H+ [extracellular space] + Urate [extracellular space] => H+ [cytosol] + Urate [cytosol]
   Genes: k141_29_256 or k141_29_321
   MetaNetX MNXR105146

130. Uracil transport in via proton symport
   H+ [extracellular space] + Uracil [extracellular space] => H+ [cytosol] + Uracil [cytosol]
   Genes: k141_29_181 or k141_29_321
   Rhea 29239, 29240; MetaNetX MNXR105148

131. L-valine transport via ABC system
   ATP [cytosol] + H2O [cytosol] + L-Valine [extracellular space] => ADP [cytosol] + H+ [cytosol] + Phosphate [cytosol] + L-Valine [cytosol]
   Genes: k141_29_127 or k141_29_128 or k141_29_350 or k141_7_3 or k141_7_4 or (k141_33_400 and k141_33_401 and k141_33_402 and k141_33_403)
   Rhea 29803, 29804; MetaNetX MNXR105187

132. L valine reversible transport via proton symport
   H+ [extracellular space] + L-Valine [extracellular space] => H+ [cytosol] + L-Valine [cytosol]
   Genes: k141_29_196 or k141_29_23 or (k141_29_196 and k141_29_197)
   MetaNetX MNXR105188

133. Xanthine transport in via proton symport
   H+ [extracellular space] + Xanthine [extracellular space] => H+ [cytosol] + Xanthine [cytosol]
   Genes: k141_29_256
   Rhea 29663, 29664; MetaNetX MNXR105227

134. Xylotriose ABC transport
   ATP [cytosol] + H2O [cytosol] + Xylotriose [extracellular space] => ADP [cytosol] + H+ [cytosol] + Phosphate [cytosol] + Xylotriose [cytosol]
   Genes: k141_33_237 and k141_33_238 and k141_33_240 and k141_33_241
   MetaNetX MNXR105250

135. Oligo-xylan ABC transport
   ATP [cytosol] + H2O [cytosol] + Xylan (4 backbone units, 1 glcur side chain) [extracellular space] => ADP [cytosol] + H+ [cytosol] + Phosphate [cytosol] + Xylan (4 backbone units, 1 glcur side chain) [cytosol]
   Genes: (k141_23_120 and k141_23_89 and k141_23_90 and k141_29_12) or (k141_33_237 and k141_33_238 and k141_33_240 and k141_33_241)
   MetaNetX MNXR105251

136. Xylobiose ABC transport
   ATP [cytosol] + H2O [cytosol] + Xylobiose [extracellular space] => ADP [cytosol] + H+ [cytosol] + Phosphate [cytosol] + Xylobiose [cytosol]
   Genes: k141_33_237 and k141_33_238 and k141_33_240 and k141_33_241
   MetaNetX MNXR105252

137. D-xylose transport via ABC system
   ATP [cytosol] + H2O [cytosol] + D-Xylose [extracellular space] => ADP [cytosol] + H+ [cytosol] + Phosphate [cytosol] + D-Xylose [cytosol]
   Genes: k141_29_140 or (k141_23_120 and k141_23_89 and k141_23_90 and k141_29_12) or (k141_33_237 and k141_33_238 and k141_33_240 and k141_33_241)
   Rhea 29899, 29900; MetaNetX MNXR105268

138. D-xylose transport in via proton symport
   H+ [extracellular space] + D-Xylose [extracellular space] => H+ [cytosol] + D-Xylose [cytosol]
   Genes: k141_7_9
   Rhea 28959, 28960; MetaNetX MNXR105271

139. Facilitated diffusion
   Folate [extracellular space] => Folate [cytosol]
   Genes: k141_14_166 and k141_29_158
   MetaNetX MNXR105408

140. Acetoin transport via ABC system
   R Acetoin [extracellular space] + ATP [cytosol] + H2O [cytosol] => R Acetoin [cytosol] + ADP [cytosol] + H+ [cytosol] + Phosphate [cytosol]
   Genes: k141_29_161 or (k141_14_112 and k141_29_47 and k141_29_49)
   MetaNetX MNXR95424

141. Acetoin efflux  via ABC system
   R Acetoin [cytosol] + ATP [cytosol] + H2O [cytosol] => R Acetoin [extracellular space] + ADP [cytosol] + H+ [cytosol] + Phosphate [cytosol]
   Genes: k141_14_112 and k141_29_47 and k141_29_49
   MetaNetX MNXR95425

142. Cadminum transport out via antiport
   Cadmium [cytosol] + H+ [extracellular space] + Potassium [extracellular space] => Cadmium [extracellular space] + H+ [cytosol] + Potassium [cytosol]
   Genes: k141_23_145
   MetaNetX MNXR96498

143. Potassium transport via uniport (facilitated diffusion)
   Potassium [extracellular space] <=> Potassium [cytosol]
   Genes: k141_14_118
   Rhea 29463, 29464; MetaNetX MNXR100950

144. Ammonium transport out via K+ antiport
   Potassium [cytosol] + Ammonium [extracellular space] => Potassium [extracellular space] + Ammonium [cytosol]
   Genes: k141_33_35
   MetaNetX MNXR101952

145. Zinc transport out via antiport
   H+ [extracellular space] + Potassium [extracellular space] + Zinc [cytosol] => H+ [cytosol] + Potassium [cytosol] + Zinc [extracellular space]
   Genes: k141_23_145
   MetaNetX MNXR105279

146. Zinc transport via ABC system, EC 3.6.3.5
   ATP [cytosol] + H2O [cytosol] + Zinc [extracellular space] => ADP [cytosol] + H+ [cytosol] + Phosphate [cytosol] + Zinc [cytosol]
   Genes: k141_25_32 or k141_29_232 or k141_29_326 or k141_32_18 or (k141_29_231 and k141_29_232) or (k141_29_12 and k141_29_13 and k141_29_15)
   Rhea 29795, 29796; MetaNetX MNXR105281

147. Cobalt (Co+2) transport via diffusion (extracellular to cytoplasm)
   Co2+ [cytosol] <=> Co2+ [extracellular space]
   Genes: k141_29_369
   Rhea 28578, 28579; MetaNetX MNXR96821

148. Cobalt transport via ABC system
   ATP [cytosol] + Co2+ [extracellular space] + H2O [cytosol] => ADP [cytosol] + Co2+ [cytosol] + H+ [cytosol] + Phosphate [cytosol]
   Genes: k141_14_166 or k141_29_158 or (k141_29_12 and k141_29_13 and k141_29_15)
   Rhea 32779, 32780; MetaNetX MNXR96862

149. Copper transport via ABC system, EC 3.6.3.4
   ATP [cytosol] + Copper [extracellular space] + H2O [cytosol] => ADP [cytosol] + Copper [cytosol] + H+ [cytosol] + Phosphate [cytosol]
   Genes: k141_19_79
   Rhea 10376, 10377; MetaNetX MNXR96952

150. Copper export via ATPase, EC 3.6.3.4
   ATP [cytosol] + Copper [cytosol] + H2O [cytosol] => ADP [cytosol] + Copper [extracellular space] + H+ [cytosol] + Phosphate [cytosol]
   Genes: k141_19_79
   Rhea 10376, 10377; MetaNetX MNXR96950

151. Magnesium transport via ABC system, EC 3.6.3.2
   ATP [cytosol] + H2O [cytosol] + Magnesium [extracellular space] => ADP [cytosol] + H+ [cytosol] + Magnesium [cytosol] + Phosphate [cytosol]
   Genes: k141_23_83 or k141_29_369
   Rhea 10260, 10261; MetaNetX MNXR101505

152. Magnesium transport in/out via permease (no H+)
   Magnesium [cytosol] <=> Magnesium [extracellular space]
   Genes: k141_29_369
   Rhea 29827, 29828; MetaNetX MNXR101507

153. Manganese transport via ABC system, EC 3.6.3.35
   ATP [cytosol] + H2O [cytosol] + Manganese [extracellular space] => ADP [cytosol] + H+ [cytosol] + Manganese [cytosol] + Phosphate [cytosol]
   Genes: k141_14_18 or k141_29_231 or k141_32_18 or (k141_29_232 and k141_29_233)
   Rhea 17365, 17366; MetaNetX MNXR101680

154. T0034b, EC 3.6.3.35
   ATP [cytosol] + H2O [cytosol] + Manganese [cytosol] => ADP [cytosol] + H+ [cytosol] + Manganese [extracellular space] + Phosphate [cytosol]
   Genes: k141_29_231

155. Manganese transport in via proton symport
   H+ [extracellular space] + Manganese [extracellular space] => H+ [cytosol] + Manganese [cytosol]
   Genes: k141_27_4
   Rhea 29007, 29008; MetaNetX MNXR101681

156. Mn2t
   2 H+ [extracellular space] + Manganese [cytosol] => 2 H+ [cytosol] + Manganese [extracellular space]
   Genes: k141_27_4

157. Molybdate transport via ABC system, EC 3.6.3.29
   ATP [cytosol] + H2O [cytosol] + Molybdate [extracellular space] => ADP [cytosol] + H+ [cytosol] + Molybdate [cytosol] + Phosphate [cytosol]
   Genes: k141_19_22 or k141_20_3 or k141_7_9 or (k141_33_173 and k141_33_389)
   Rhea 22020, 22021; MetaNetX MNXR101689

158. T06232b, EC 3.6.3.29
   ATP [cytosol] + H2O [cytosol] + Molybdate [cytosol] => ADP [cytosol] + H+ [cytosol] + Molybdate [extracellular space] + Phosphate [cytosol]
   Genes: k141_33_173 and k141_33_389

159. Nickel transport via ABC system, EC 3.6.3.24
   ATP [cytosol] + H2O [cytosol] + Nickel [extracellular space] => ADP [cytosol] + H+ [cytosol] + Nickel [cytosol] + Phosphate [cytosol]
   Genes: k141_23_122 or k141_29_38 or (k141_23_90 and k141_23_91 and k141_29_12) or (k141_29_12 and k141_29_13 and k141_29_15)
   Rhea 15557, 15558; MetaNetX MNXR101959

160. Nickel transport in/out via permease(noH+)
   Nickel [cytosol] <=> Nickel [extracellular space]
   Rhea 29831, 29832; MetaNetX MNXR101958

161. D-ribose transport via ABC system, EC 3.6.3.17
   ATP [cytosol] + H2O [cytosol] + D-Ribose [extracellular space] => ADP [cytosol] + H+ [cytosol] + Phosphate [cytosol] + D-Ribose [cytosol]
   Genes: (k141_19_21 and k141_7_8) or (k141_29_140 and k141_29_141) or (k141_29_140 and k141_29_142) or (k141_16_23 and k141_33_46 and k141_9_35) or (k141_29_139 and k141_29_140 and k141_29_141) or (k141_29_139 and k141_29_140 and k141_29_142) or (k141_16_23 and k141_20_20 and k141_29_5 and k141_7_8)
   Rhea 29903, 29904; MetaNetX MNXR104034

162. D ribose transport out via ABC system
   ATP [cytosol] + H2O [cytosol] + D-Ribose [cytosol] => ADP [cytosol] + H+ [cytosol] + Phosphate [cytosol] + D-Ribose [extracellular space]
   Genes: k141_29_139 and k141_29_140 and k141_29_142
   Rhea 29903, 29904; MetaNetX MNXR104035